# NAD Phosphorylation and Dephosphorylation (SMP0357246)

Organism: Fusobacterium nucleatum subsp. vincentii 3_1_27
Category: Metabolite Pathway / Metabolic
Propagated by homology from SMP0002093

## Description
NAD kinase is required for converting NAD to NADP in various organisms such as groups of archaea, eubacteria and eukaryotes. For example, NAD kinase has shown its important role for the growth in Salmonella enterica and the importance in E.coli. NADP can be converted back to NAD via facilitation of alkaline phosphatase with water (hydroxylation).